trehalose degradation I (low osmolarity) in an organism or community that the file does not name
Subsystem of GCA_900447045.1 (dienerlab/2026_strain_course), a genome-scale metabolic model of an organism or community that the file does not name. It holds 37 reactions and 3 genes.

reaction | equation | compartment | EC | gene rule | PMID
ATP:D-glucose 6-phosphotransferase | D-Glucose + ATP -> H+ + ADP + D-glucose-6-phosphate | cytosol | 2.7.1.1, 2.7.1.2 | UAWH01000006_1_11 | -
ITP:D-glucose 6-phosphotransferase | D-Glucose + ITP -> H+ + D-glucose-6-phosphate + IDP | cytosol | 2.7.1.1, 2.7.1.2 | UAWH01000006_1_11 | -
ATP:D-fructose 6-phosphotransferase | ATP + D-Fructose -> H+ + ADP + D-fructose-6-phosphate | cytosol | 2.7.1.4 | UAWH01000005_1_90 or UAWH01000006_1_11 or UAWH01000014_1_299 | -
ITP:D-fructose 6-phosphotransferase | ITP + D-Fructose -> H+ + IDP + D-fructose-6-phosphate | cytosol | 2.7.1.1, 2.7.1.2 | UAWH01000006_1_11 | -
dATP:D-glucose 6-phosphotransferase | D-Glucose + dATP -> H+ + D-glucose-6-phosphate + dADP | cytosol | 2.7.1.1, 2.7.1.2 | UAWH01000006_1_11 | -
dATP:D-fructose 6-phosphotransferase | D-Fructose + dATP -> H+ + D-fructose-6-phosphate + dADP | cytosol | 2.7.1.1, 2.7.1.2 | UAWH01000006_1_11 | -
ATP:D-mannose 6-phosphotransferase | ATP + D-Mannose -> H+ + ADP + D-mannose-6-phosphate | cytosol | 2.7.1.1, 2.7.1.2 | UAWH01000006_1_11 | -
ITP:D-mannose 6-phosphotransferase | ITP + D-Mannose -> H+ + IDP + D-mannose-6-phosphate | cytosol | 2.7.1.1, 2.7.1.2 | UAWH01000006_1_11 | -
dATP:D-mannose 6-phosphotransferase | dATP + D-Mannose -> H+ + D-mannose-6-phosphate + dADP | cytosol | 2.7.1.1, 2.7.1.2 | UAWH01000006_1_11 | -
ATP:beta-D-glucose 6-phosphotransferase | beta-D-Glucose + ATP -> H+ + ADP + beta-D-Glucose 6-phosphate | cytosol | 2.7.1.1, 2.7.1.2 | UAWH01000006_1_11 | -
ATP:D-glucosamine 6-phosphotransferase | ATP + GLUM -> H+ + ADP + D-Glucosamine phosphate | cytosol | 2.7.1.1, 2.7.1.2 | UAWH01000006_1_11 | -
ITP:D-glucosamine 6-phosphotransferase | ITP + GLUM -> H+ + IDP + D-Glucosamine phosphate | cytosol | 2.7.1.1, 2.7.1.2 | UAWH01000006_1_11 | -
dATP:D-glucosamine 6-phosphotransferase | dATP + GLUM -> H+ + D-Glucosamine phosphate + dADP | cytosol | 2.7.1.1, 2.7.1.2 | UAWH01000006_1_11 | -
ATP:D-hexose 6-phosphotransferase | ATP + D-Hexose -> ADP + D-Hexose 6-phosphate | cytosol | 2.7.1.1, 2.7.1.2 | UAWH01000006_1_11 | -
ITP:D-hexose 6-phosphotransferase | ITP + D-Hexose -> IDP + D-Hexose 6-phosphate | cytosol | 2.7.1.1, 2.7.1.2 | UAWH01000006_1_11 | -
dATP:D-hexose 6-phosphotransferase | dATP + D-Hexose -> dADP + D-Hexose 6-phosphate | cytosol | 2.7.1.1, 2.7.1.2 | UAWH01000006_1_11 | -
ATP:D-hexose 6-phosphotransferase | ATP + Sorbitol -> H+ + ADP + Sorbitol 6-phosphate | cytosol | 2.7.1.1, 2.7.1.2 | UAWH01000006_1_11 | -
ITP:D-hexose 6-phosphotransferase | ITP + Sorbitol -> H+ + IDP + Sorbitol 6-phosphate | cytosol | 2.7.1.1, 2.7.1.2 | UAWH01000006_1_11 | -
dATP:D-hexose 6-phosphotransferase | dATP + Sorbitol -> H+ + dADP + Sorbitol 6-phosphate | cytosol | 2.7.1.1, 2.7.1.2 | UAWH01000006_1_11 | -
ITP:D-glucose 6-phosphotransferase | ITP + ALPHA-D-GLUCOSE -> H+ + IDP + 6-O-phosphonato-alpha-D-glucopyranose | cytosol | 2.7.1.1, 2.7.1.2 | UAWH01000006_1_11 | -
ITP:D-glucose 6-phosphotransferase | beta-D-Glucose + ITP -> H+ + IDP + beta-D-Glucose 6-phosphate | cytosol | 2.7.1.1, 2.7.1.2 | UAWH01000006_1_11 | -
ATP:D-fructose 6-phosphotransferase | ATP + D-Fructose -> H+ + ADP + 6-O-phosphonato-beta-D-fructofuranose | cytosol | 2.7.1.4 | UAWH01000005_1_90 or UAWH01000006_1_11 or UAWH01000014_1_299 | -
ITP:D-fructose 6-phosphotransferase | ITP + D-Fructose -> H+ + IDP + 6-O-phosphonato-beta-D-fructofuranose | cytosol | 2.7.1.1, 2.7.1.2 | UAWH01000006_1_11 | -
dATP:D-glucose 6-phosphotransferase | dATP + ALPHA-D-GLUCOSE -> H+ + dADP + 6-O-phosphonato-alpha-D-glucopyranose | cytosol | 2.7.1.1, 2.7.1.2 | UAWH01000006_1_11 | -
dATP:D-glucose 6-phosphotransferase | beta-D-Glucose + dATP -> H+ + dADP + beta-D-Glucose 6-phosphate | cytosol | 2.7.1.1, 2.7.1.2 | UAWH01000006_1_11 | -
dATP:D-fructose 6-phosphotransferase | D-Fructose + dATP -> H+ + dADP + 6-O-phosphonato-beta-D-fructofuranose | cytosol | 2.7.1.1, 2.7.1.2 | UAWH01000006_1_11 | -
ATP:D-mannose 6-phosphotransferase | ATP + ALPHA-D-MANNOSE -> H+ + ADP + D-mannose-6-phosphate | cytosol | 2.7.1.1, 2.7.1.2 | UAWH01000006_1_11 | -
ATP:D-mannose 6-phosphotransferase | ATP + beta-D-Mannose -> H+ + ADP + D-mannose-6-phosphate | cytosol | 2.7.1.1, 2.7.1.2 | UAWH01000006_1_11 | -
ITP:D-mannose 6-phosphotransferase | ITP + ALPHA-D-MANNOSE -> H+ + IDP + D-mannose-6-phosphate | cytosol | 2.7.1.1, 2.7.1.2 | UAWH01000006_1_11 | -
ITP:D-mannose 6-phosphotransferase | ITP + beta-D-Mannose -> H+ + IDP + D-mannose-6-phosphate | cytosol | 2.7.1.1, 2.7.1.2 | UAWH01000006_1_11 | -
dATP:D-mannose 6-phosphotransferase | dATP + ALPHA-D-MANNOSE -> H+ + D-mannose-6-phosphate + dADP | cytosol | 2.7.1.1, 2.7.1.2 | UAWH01000006_1_11 | -
dATP:D-mannose 6-phosphotransferase | dATP + beta-D-Mannose -> H+ + D-mannose-6-phosphate + dADP | cytosol | 2.7.1.1, 2.7.1.2 | UAWH01000006_1_11 | -
ATP:alpha-D-glucose 6-phosphotransferase | ATP + ALPHA-D-GLUCOSE -> H+ + ADP + 6-O-phosphonato-alpha-D-glucopyranose | cytosol | 2.7.1.1, 2.7.1.2 | UAWH01000006_1_11 | -
ATP:D-glucosamine 6-phosphotransferase | ATP + beta-D-Glucosamine -> H+ + ADP + D-Glucosamine phosphate | cytosol | 2.7.1.1, 2.7.1.2 | UAWH01000006_1_11 | -
ITP:D-glucosamine 6-phosphotransferase | ITP + beta-D-Glucosamine -> H+ + IDP + D-Glucosamine phosphate | cytosol | 2.7.1.1, 2.7.1.2 | UAWH01000006_1_11 | -
dATP:D-glucosamine 6-phosphotransferase | dATP + beta-D-Glucosamine -> H+ + D-Glucosamine phosphate + dADP | cytosol | 2.7.1.1, 2.7.1.2 | UAWH01000006_1_11 | -
ATP:D-fructose 6-phosphotransferase | ATP + FRUCTOSE -> H+ + ADP + 6-O-phosphonato-beta-D-fructofuranose | cytosol | 2.7.1.4 | UAWH01000005_1_90 or UAWH01000006_1_11 or UAWH01000014_1_299 | -